Oxidative phosphorylation in Yarrowia lipolytica
Subsystem of Genome-scale model of Yarrowia lipolytica W29 (yhong075-sketch/iyali26_gem), a genome-scale metabolic model of Yarrowia lipolytica. It holds 10 reactions and 67 genes.

1. inorganic diphosphatase (R419), EC 3.6.1.1
   H2O + diphosphate => 2 phosphate  (cytoplasm)
   Genes: YALI1_C16485g [YALI1C16485g] or COBRAProtein444 [YALI1F18105g]
   Rhea 24576, 24577; KEGG R00004; MetaNetX MNXR145285

2. inorganic diphosphatase (R420), EC 3.6.1.1
   H2O + diphosphate => 2 phosphate  (mitochondria)
   Genes: YALI1_C16485g [YALI1C16485g] or COBRAProtein444 [YALI1F18105g]
   Rhea 24576, 24577; KEGG R00004; MetaNetX MNXR145285

3. NADH:ubiquinone oxidoreductase (R573), EC 1.6.5.9
   NADH + ubiquinone-9 => NAD + ubiquinol-9  (mitochondria)
   Genes: NDH2 [YALI1F32476g]
   KEGG R02163; MetaNetX MNXR143480 Closed in the default model.

4. FAD:ubiquinone oxidoreductase (R1977), EC 1.3.8.6
   ubiquinone-9 + FADH2 => ubiquinol-9 + FAD  (mitochondria)
   Genes: COBRAProtein984 [YALI1F31153g]

5. ATP synthase (R171), EC 3.6.3.14, 7.1.2.2
   4 H+_p+1 [cytoplasm] + phosphate [mitochondria] + ADP [mitochondria] => H2O [mitochondria] + 4 H+_p+1 [mitochondria] + ATP [mitochondria]
   Genes: (COBRAProtein192 [YALI1M00260g] and COBRAProtein193 [YALI1M00267g] and COBRAProtein194 [YALI1M00318g] and COBRAProtein205 [YALI1F04433g] and COBRAProtein204 [YALI1F04110g] and COBRAProtein202 [YALI1D27826g] and COBRAProtein200 [YALI1D15734g] and COBRAProtein199 [YALI1D14639g] and COBRAProtein196 [YALI1B08885g] and COBRAProtein206 [YALI1F07384g] and COBRAProtein195 [YALI1B05364g] and COBRAProtein201 [YALI0D17490g] and COBRAProtein207 [YALI1F26967g] and COBRAProtein203 [YALI1E38131g]) or COBRAProtein198 [YALI1B28025g] or COBRAProtein197 [YALI1B15733g]
   MetaNetX MNXR153058

6. ferrocytochrome-c:hydrogen-peroxide oxidoreductase (R303), EC 1.11.1.5
   2 ferrocytochrome c + hydrogen peroxide + 2 H+_p+1 => 2 ferricytochrome c + 2 H2O  (mitochondria)
   Genes: COBRAProtein2 [YALI1D11769g] and COBRAProtein312 [YALI1F27211g]
   KEGG R00017; MetaNetX MNXR151653

7. ubiquinol-9:cytochrome-c reductase (complex III) (R305), EC 7.1.1.8
   2 ferricytochrome c [mitochondria] + 2 H+_p+1 [mitochondria] + ubiquinol-9 [mitochondria] => 2 ferrocytochrome c [mitochondria] + 4 H+_p+1 [cytoplasm] + ubiquinone-9 [mitochondria]
   Genes: COBRAProtein324 [YALI1M00390g] and YALI1_A14736g [YALI1A14736g] and COBRAProtein330 [YALI1E40361g] and YALI1_A03322g [YALI1A03322g] and YALI1_F32010g [YALI1F32010g] and YALI1_B02487g [YALI1B02487g] and YALI1_C17100g [YALI1C17100g] and YALI1_F02758g [YALI1F02758g] and YALI1_A17570g [YALI1A17570g] and COBRAProtein332 [YALI1F12013g] and COBRAProtein2 [YALI1D11769g]

8. NADH dehydrogenase, cytosolic/mitochondrial (R570), EC 1.6.5.9
   H+_p+1 [cytoplasm] + NADH [cytoplasm] + ubiquinone-9 [mitochondria] => NAD [cytoplasm] + ubiquinol-9 [mitochondria]
   Genes: NDH2 [YALI1F32476g]

9. ferrocytochrome-c:oxygen oxidoreductase (R304), EC 1.7.2.1, 1.9.3.1
   8 H+_p+1 [mitochondria] + 4 ferrocytochrome c [mitochondria] + oxygen [mitochondria] => 4 H+_p+1 [cytoplasm] + 2 H2O [mitochondria] + 4 ferricytochrome c [mitochondria]
   Genes: COBRAProtein1048 [YALI1M00131g] and COBRAProtein314 [YALI1M00325g] and COBRAProtein313 [YALI1M00277g] and YALI1_E23635g [YALI1E23635g] and YALI1_F05089g [YALI1F05089g] and COBRAProtein316 [YALI1E12730g] and COBRAProtein317 [YALI1E15606g] and COBRAProtein323 [YALI0F04114g] and YALI1_E19902g [YALI1E19902g]
   MetaNetX MNXR151780

10. NADH:ubiquinone oxidoreductase (R2062), EC 1.6.5.9, 1.6.99.3, 7.1.1.2
   NADH [mitochondria] + ubiquinone-9 [mitochondria] + 4 H+_p+1 [mitochondria] => NAD [mitochondria] + ubiquinol-9 [mitochondria] + 4 H+_p+1 [cytoplasm]
   Genes: COBRAProtein508 [YALI1A21711g] and COBRAProtein509 [YALI1B00908g] and YALI1_B19507g [YALI1B19507g] and YALI1_B26679g [YALI1B26679g] and YALI1_C04281g [YALI1C04281g] and COBRAProtein513 [YALI1D00766g] and YALI1_D06302g [YALI1D06302g] and YALI1_D07089g [YALI1D07089g] and YALI1_D09203g [YALI1D09203g] and YALI1_D18037g [YALI1D18037g] and YALI1_D24109g [YALI1D24109g] and COBRAProtein518 [YALI1D32550g] and COBRAProtein520 [YALI1E27218g] and COBRAProtein521 [YALI1E37603g] and YALI1_F01456g [YALI1F01456g] and COBRAProtein523 [YALI1F03371g] and YALI1_F09003g [YALI1F09003g] and YALI1_F22993g [YALI1F22993g] and COBRAProtein526 [YALI1F24343g] and COBRAProtein528 [YALI1M00056g] and COBRAProtein529 [YALI1M00064g] and COBRAProtein530 [YALI1M00296g] and COBRAProtein531 [YALI1M00335g] and COBRAProtein532 [YALI1M00338r] and COBRAProtein533 [YALI1M00458g] and COBRAProtein534 [YALIfMp29]
   KEGG R02163; MetaNetX MNXR143480

Genes: COBRAProtein192, COBRAProtein193, COBRAProtein194, COBRAProtein205, COBRAProtein204, COBRAProtein202, COBRAProtein200, COBRAProtein199, COBRAProtein196, COBRAProtein206, COBRAProtein195, COBRAProtein201, COBRAProtein207, COBRAProtein203, COBRAProtein198, COBRAProtein197, COBRAProtein2, COBRAProtein312, COBRAProtein1048, COBRAProtein314, COBRAProtein313, YALI1_E23635g, YALI1_F05089g, COBRAProtein316, COBRAProtein317, COBRAProtein323, YALI1_E19902g, COBRAProtein324, YALI1_A14736g, COBRAProtein330, YALI1_A03322g, YALI1_F32010g, YALI1_B02487g, YALI1_C17100g, YALI1_F02758g, YALI1_A17570g, COBRAProtein332, YALI1_C16485g, COBRAProtein444, NDH2, COBRAProtein984, COBRAProtein508, COBRAProtein509, YALI1_B19507g, YALI1_B26679g, YALI1_C04281g, COBRAProtein513, YALI1_D06302g, YALI1_D07089g, YALI1_D09203g, YALI1_D18037g, YALI1_D24109g, COBRAProtein518, COBRAProtein520, COBRAProtein521, YALI1_F01456g, COBRAProtein523, YALI1_F09003g, YALI1_F22993g, COBRAProtein526, COBRAProtein528, COBRAProtein529, COBRAProtein530, COBRAProtein531, COBRAProtein532, COBRAProtein533, COBRAProtein534